Biosynthesis of steroids in an organism or community that the file does not name
Subsystem of iPiccel952 (pnnl/p_celeri_GEM), a genome-scale metabolic model of an organism or community that the file does not name. It holds 46 reactions and 32 genes.

reaction | equation | compartment | EC | gene rule | PMID
4alpha-methylzymosterol-4-carboxylate 3-dehydrogenase (decarboxylating) | 4alpha-Methylzymosterol-4-carboxylate + Nicotinamide adenine dinucleotide phosphate → 3-Keto-4-methylzymosterol + CO2 + Nicotinamide adenine dinucleotide phosphate - reduced | cytosol | - | GENE4067798 or GENE4067702 or NF | -
4alpha-methylzymosterol_reductase | 3-Keto-4-methylzymosterol + 2 H2O + Nicotinamide adenine dinucleotide phosphate ⇌ 4alpha-Methylzymosterol + Nicotinamide adenine dinucleotide phosphate - reduced + O2 | cytosol | - | - | -
4alpha-methylzymosterol_demethylase | 4alpha-Methylzymosterol + 2 Nicotinamide adenine dinucleotide phosphate - reduced + 2 O2 ⇌ Formate + 2 H2O + 2 Nicotinamide adenine dinucleotide phosphate + Zymosterol | cytosol | - | - | -
cycloeucalenol_synthase | 2 H+ + 24-Methylenecycloartanol + Nicotinamide adenine dinucleotide phosphate - reduced + 2 O2 ⇌ Cycloeucalenol + Formate + 2 H2O + Nicotinamide adenine dinucleotide phosphate | cytosol | - | - | -
cycloeucalenol_cycloisomerase | Cycloeucalenol ⇌ Obtusifoliol | cytosol | 5.5.1.9 | GENE4071327 | -
obtusifoliol,NADPH:oxygen oxidoreductase (14-methyl cleaving) | 3 Nicotinamide adenine dinucleotide phosphate - reduced + 3 O2 + Obtusifoliol → Formate + 4 H2O + 4alpha-Methyl-5alpha-ergosta-8,14,24(28)-trien-3beta-ol + 3 Nicotinamide adenine dinucleotide phosphate | cytosol | 1.14.13.70 | GENE4067466 | -
4alpha-methyl-5alpha-ergosta-8,14,24(28)-trien-3beta-ol_reductase | 4alpha-Methyl-5alpha-ergosta-8,14,24(28)-trien-3beta-ol + Nicotinamide adenine dinucleotide phosphate - reduced ⇌ 4alpha-Methylfecosterol + Nicotinamide adenine dinucleotide phosphate | cytosol | 1.3.1.70 | GENE4068850 | -
delta8,24-cholestadien-3beta-ol_delta7-delta8-isomerase | Zymosterol → 5alpha-Cholesta-7,24-dien-3beta-ol | cytosol | 5.3.3.5 | GENE4068289 or GENE4068220 | -
5alpha-cholesta-7,24-dien-3beta-ol_D24-reductase | 5alpha-Cholesta-7,24-dien-3beta-ol + Nicotinamide adenine dinucleotide phosphate - reduced → Lathosterol + Nicotinamide adenine dinucleotide phosphate | cytosol | 1.3.1.72 | - | -
lathosterol, NADPH:oxygen 5-oxidoreductase | Lathosterol + Nicotinamide adenine dinucleotide phosphate - reduced + O2 → Cholesta-5,7-dien-3beta-ol + 2 H2O + Nicotinamide adenine dinucleotide phosphate | cytosol | 1.14.21.6 | GENE4068406 | -
vitamin D3 synthesis (non-enzymatic, UV-light requiring) | Cholesta-5,7-dien-3beta-ol + photon (281 to 306 nm, UVB) → Vitamin D3 | cytosol | - | - | -
7-dehydrodesmosterol_desaturase | 5alpha-Cholesta-7,24-dien-3beta-ol + Flavin adenine dinucleotide oxidized ⇌ 7-Dehydrodesmosterol + Flavin adenine dinucleotide reduced | cytosol | - | - | -
7-dehydroesmosterol_reductase | 7-Dehydrodesmosterol + Nicotinamide adenine dinucleotide phosphate - reduced → Cholesta-5,7-dien-3beta-ol + Nicotinamide adenine dinucleotide phosphate | cytosol | 1.3.1.72 | - | -
desmosterol_desaturase | 7-Dehydrodesmosterol + Flavin adenine dinucleotide reduced → Desmosterol + Flavin adenine dinucleotide oxidized | cytosol | - | - | -
desmosterol_reductase | Desmosterol + Nicotinamide adenine dinucleotide phosphate - reduced → Cholesterol + Nicotinamide adenine dinucleotide phosphate | cytosol | 1.3.1.72 | - | -
zymosterol_reductase | Nicotinamide adenine dinucleotide phosphate - reduced + Zymosterol → Nicotinamide adenine dinucleotide phosphate + Zymostenol | cytosol | 1.3.1.72 | - | -
5alpha-cholest-7-en-3beta-ol_delta7-delta8-isomerase | Zymostenol → Lathosterol | cytosol | 5.3.3.5 | GENE4068289 or GENE4068220 | -
1-deoxy-D-xylulose-5-phosphate_synthase | D-glyceraldehyde 3-phosphate + Pyruvate → CO2 + 1-Deoxy-D-xylulose 5-phosphate | chloroplast | 2.2.1.7 | GENE4066815 | -
1-deoxy-D-xylulose-5-phosphate_reductoisomerase | 1-Deoxy-D-xylulose 5-phosphate + Nicotinamide adenine dinucleotide phosphate - reduced ⇌ 2-C-Methyl-D-erythritol 4-phosphate + Nicotinamide adenine dinucleotide phosphate | chloroplast | 1.1.1.267 | GENE4067711 | -
2-C-methyl-D-erythritol 4-phosphate cytidylyltransferase | 2-C-Methyl-D-erythritol 4-phosphate + CTP ⇌ 4-(Cytidine 5'-diphospho)-2-C-methyl-D-erythritol + Diphosphate | chloroplast | 2.7.7.60 | GENE4067917 | -
4-(cytidine 5'-diphospho)-2-C-methyl-D-erythritol kinase | 4-(Cytidine 5'-diphospho)-2-C-methyl-D-erythritol + ATP → ADP + 2-Phospho-4-(cytidine 5'-diphospho)-2-C-methyl-D-erythritol | chloroplast | 2.7.1.148 | GENE4063096 | -
2-C-methyl-D-erythritol 2,4-cyclodiphosphate synthase | 2-Phospho-4-(cytidine 5'-diphospho)-2-C-methyl-D-erythritol ⇌ 2-C-Methyl-D-erythritol 2,4-cyclodiphosphate + CMP | chloroplast | 4.6.1.12 | GENE4065411 | -
4-hydroxy-3-methylbut-2-en-1-yl diphosphate synthase | 2-C-Methyl-D-erythritol 2,4-cyclodiphosphate + Protein dithiol ⇌ 1-Hydroxy-2-methyl-2-butenyl 4-diphosphate + H2O + Protein disulfide | chloroplast | 1.17.4.3 | GENE4063918 | -
isopentenyl-diphosphate_synthase | 1-Hydroxy-2-methyl-2-butenyl 4-diphosphate + Nicotinamide adenine dinucleotide phosphate - reduced → H2O + Isopentenyl diphosphate + Nicotinamide adenine dinucleotide phosphate | chloroplast | 1.17.1.2 | GENE4063772 | -
farnesyl pyrophosphate synthase, chloroplast | Geranyl diphosphate + Isopentenyl diphosphate → trans,trans-Farnesyl diphosphate + Diphosphate | chloroplast | 2.5.1.10 | GENE4063060 | -
geranylgeranyl diphosphate synthase | trans,trans-Farnesyl diphosphate + Isopentenyl diphosphate → Geranylgeranyl diphosphate + Diphosphate | chloroplast | 2.4.1.213 | GENE4065308 or GENE4064824 or GENE4065319 or GENE4065319 or GENE4064824 or GENE4065308 | -
geranylgeranyl diphosphate reductase | Geranylgeranyl diphosphate + 3 Nicotinamide adenine dinucleotide phosphate - reduced → 3 Nicotinamide adenine dinucleotide phosphate + Phytyl diphosphate | chloroplast | 1.3.1.83 | GENE4067777 | -
homogentisate_phytyltransferase | Homogentisate + Phytyl diphosphate → CO2 + 2-Methyl-6-phytylquinol + Diphosphate | chloroplast | 2.5.1.115 | GENE4064096 or GENE4064332 or GENE4064332 or GENE4064096 | -
2-methyl-6-phytylquinol_methyltransferase | S-Adenosyl-L-methionine + 2-Methyl-6-phytylquinol ⇌ S-Adenosyl-L-homocysteine + 2,3-Dimethyl-5-phytylquinol | chloroplast | 2.1.1.295 | GENE4067722 or GENE4067722 | -
tocopherol cyclase (gamma) | 2,3-Dimethyl-5-phytylquinol → gamma-Tocopherol | chloroplast | 5.5.1.24 | GENE4067704 | -
gamma-tocopherol_methyltransferase | S-Adenosyl-L-methionine + gamma-Tocopherol → S-Adenosyl-L-homocysteine + alpha-Tocopherol | chloroplast | 2.1.1.95 | GENE4065669 or GENE4066218 | -
tocopherol cyclase (delta) | 2-Methyl-6-phytylquinol → delta-Tocopherol | chloroplast | 5.5.1.24 | GENE4067704 | -
delta-tocopherol_methyltransferase | S-Adenosyl-L-methionine + delta-Tocopherol → S-Adenosyl-L-homocysteine + beta-Tocopherol | chloroplast | 2.1.1.95 | GENE4065669 or GENE4066218 | -
beta-tocopherol_methyltransferase | S-Adenosyl-L-methionine + beta-Tocopherol → S-Adenosyl-L-homocysteine + alpha-Tocopherol | chloroplast | - | - | -
geranyl pyrophosphate synthase, chloroplast | Dimethylallyl diphosphate + Isopentenyl diphosphate → Geranyl diphosphate + Diphosphate | chloroplast | 2.5.1.1 | GENE4065308 or GENE4064824 or GENE4065319 or GENE4065319 or GENE4064824 or GENE4065308 | -
dimethylallyl-diphosphate_synthase | 1-Hydroxy-2-methyl-2-butenyl 4-diphosphate + Nicotinamide adenine dinucleotide phosphate - reduced → Dimethylallyl diphosphate + H2O + Nicotinamide adenine dinucleotide phosphate | chloroplast | 1.17.1.2 | GENE4063772 | -
geranyl pyrophosphate synthase | Dimethylallyl diphosphate + Isopentenyl diphosphate → Geranyl diphosphate + Diphosphate | cytosol | 2.5.1.1 | GENE4065308 or GENE4064824 or GENE4065319 or GENE4065319 or GENE4064824 or GENE4065308 | -
farnesyl pyrophosphate synthase | Geranyl diphosphate + Isopentenyl diphosphate → trans,trans-Farnesyl diphosphate + Diphosphate | cytosol | 2.5.1.10 | GENE4063060 | -
presqualene-diphosphate_synthase | 2 trans,trans-Farnesyl diphosphate → Diphosphate + Presqualene diphosphate | cytosol | 2.5.1.103, 2.5.1.21, 2.5.1.96 | GENE4063178 or GENE4063178 | -
squalene_synthase | Nicotinamide adenine dinucleotide phosphate - reduced + Presqualene diphosphate → Nicotinamide adenine dinucleotide phosphate + Diphosphate + Squalene | cytosol | 1.3.1.96, 2.5.1.21 | GENE4063178 or GENE4063178 | -
squalene_monooxygenase | Nicotinamide adenine dinucleotide phosphate - reduced + O2 + Squalene ⇌ H2O + Nicotinamide adenine dinucleotide phosphate + (S)-Squalene-2,3-epoxide | cytosol | 1.14.13.132, 1.14.14.17, 1.14.99.7 | GENE4062542 or GENE4067886 | -
cycloartenol_synthase | (S)-Squalene-2,3-epoxide ⇌ Cycloartenol | cytosol | 5.4.99.8 | GENE4063737 or GENE4063737 | -
Cycloartenol_24-C-methyltransferase | S-Adenosyl-L-methionine + Cycloartenol → S-Adenosyl-L-homocysteine + 24-Methylenecycloartanol | cytosol | 2.1.1.142, 2.1.1.41 | GENE4063168 | -
lanosterol_synthase | (S)-Squalene-2,3-epoxide ⇌ Lanosterol | cytosol | 5.4.99.7 | - | -
lanosterol,NADPH:oxygen oxidoreductase (14-methyl cleaving) | Lanosterol + 3 Nicotinamide adenine dinucleotide phosphate - reduced + 3 O2 → 4,4-Dimethyl-5alpha-cholesta-8,14,24-trien-3beta-ol + Formate + 4 H2O + 3 Nicotinamide adenine dinucleotide phosphate | cytosol | - | GENE4067466 | -
4,4-dimethyl-5alpha-cholesta-8,24-dien-3beta-ol:NADP+_D14-oxidoreductase | 4,4-Dimethyl-5alpha-cholesta-8,14,24-trien-3beta-ol + Nicotinamide adenine dinucleotide phosphate - reduced ⇌ 4,4-dimethyl-5alpha-cholesta-8,24-dien-3beta-ol + Nicotinamide adenine dinucleotide phosphate | cytosol | - | GENE4068850 | -